One subsystem of blankName (saracardoso/Metabolic_Models), a genome-scale metabolic model of Homo sapiens: 1497 reactions.

1. Transport of Myo-Inositol 1-Phosphate, Proton Symport
   H+ [extracellular] + inositol-1-phosphate [extracellular] <=> H+ [cytosol] + inositol-1-phosphate [cytosol]
   Evidence: PMID 8145081

Boundary reactions, extracellular, closed by default: benzo[a]pyrene; naphthalene; aflatoxin B1; trichloroethene; bromobenzene; 7,12-dimethylbenz[a]anthracene; 4-(n-nitrosomethylamino)-1-(3-pyridyl)-1-butanone; 1-nitronaphthalene; 1,1-dichloroethylene; 1,2-dibromoethane; chylomicron; SMCFA-blood-pool; heptylic acid; nonanoic acid; undecylic acid; NEFA blood pool in; VLDL; HDL; chylomicron remnant; VLDL remnant; HDL remnant; NEFA blood pool out; phospholipids extracellular pool; PNP; thiamin-PPP; dihydroneopterin; keratan sulfate I, degradation product 1; hyaluronan biosynthesis, precursor 1; de-Fuc form of PA6; PA6; disialyl-T antigen; LPL; ADP-ribose; gamma-tocotrienol; chitin-component; 1-organyl-2-lyso-sn-glycero-3-phosphocholine; 10-formyl-THF; 10-formyl-THF-glu(5); 10-formyl-THF-glu(6); 10-formyl-THF-glu(7); fatty acid pool; (24R)-24,25-dihydroxycalciol; 4-nitrocatechol; 4-hydroxy-tolbutamide; 4-nitrophenyl-sulfate; 5alpha-dihydrotestosterone-glucuronide; pentaglutamyl-folate(THF); 6beta-hydroxytestosterone; hexaglutamyl-folate(THF); heptaglutamyl-folate(THF); type III A glycolipid; type IIIAb; N-acetylglucosamine; acetylcholine; sialyl(1,3)-sialyl(2,6)-galactosylgloboside; sialyl(2,3)-sialyl(2,6)-galactosylgloboside; 3,8-LD1; disialylgalactosylgloboside; VI3NeuAc-nLc6Cer; alpha-pinene-oxide; (+)-alpha-pinene; bilirubin-monoglucuronoside; coumarin; deoxyguanosine; digalactosylceramidesulfate; 2,6-dimethylheptanoyl-carnitine; deoxyribose; aflatoxin B1-exo-8,9-epoxide; ebastine; hydroxylated-ebastine; 16-glucuronide-estriol; estrone-glucuronide; III3Fuc-nLc6Cer; glycolipid; fucacgalfucgalacglcgalgluside heparan sulfate; IV3NeuAc,III3Fuc-nLc4Cer; IV3Neu5Ac,III4Fuc-Lc4Cer; fucfuc132galacglcgal14acglcgalgluside heparan sulfate; fucfucfucgalacglc13galacglcgal14acglcgalgluside heparan sulfate; fucfucfucgalacglcgal14acglcgalgluside heparan sulfate; lacto-N-fucopentaosyl-III-ceramide; fucgalfucgalacglcgalgluside heparan sulfate; fucosyl-galactosylgloboside; 6-deoxy-L-galactose; gal-glcnac-gal-globoside; galfuc12gal14acglcgalgluside heparan sulfate; galfucgalacglcgal14acglcgalgluside heparan sulfate; galgalfucfucgalacglcgalacglcgal14acglcgalgluside heparan sulfate; galgalgalthcrm heparan sulfate; GD1beta; (5-L-glutamyl)-L-amino acid; GP1c; GP1calpha; GQ1balpha; GT1a; guanine; 4-hydroxy-17beta-estradiol; umbelliferone; 6-hydroxypaclitaxel; IDP; maltose; maltotriose; 3-mercaptolactate-cysteine-disulfide; nifedipine; hydroxy-nifedipine; 9-O-acetylated-GT3; (1R,2S)-naphthalene 1,2-oxide; [protein]-L-lysine; perillyl alcohol; sphingosylphosphorylcholine; starch structure 1; starch structure 2; D-tagatose; paclitaxel; tolbutamide; trehalose; 3,5,3-triiodothyronine-4-sulfate; testosterone glucuronide; testosterone sulfate; tyramine-O-sulfate; UTP; 12-hydroxydodecanoic acid; 14-hydroxytetradecanoic acid; 16-hydroxyhexadecanoic acid; maltodecaose; phenylacetylglycine; itaconate; ADP-glucose; D-ribulose; hyodeoxycholate; glycodeoxycholate; 4-nitrophenyl-phosphate; 5-L-gamma-glutamyl; agmatine; G00022; G00086; N-acetyl-D-mannosamine; spermine dialdehyde; G00040; G00079; G00083; V3(NeuAc)2-Gb5Cer; n5m2masn; glcnac-alpha-1,4-core 2; eumelanin; core 5; core 7; core 8; 4-hydroxyretinoic acid; dolichol.

Boundary reactions, extracellular, closed by default: albumin; Fatty Acid 9-Cis-Retinol; ceramide-1P pool; Ley Glycolipid; Leb Glycolipid; glycogenin G4G7; Glycogen, Structure 4 (Glycogenin-1,6-{2[1,4-Glc], [1,4-Glc]}); Glycogen, Structure 5 (Glycogenin-2[1,4-Glc]); (6Z,9Z)-octadecadienoic acid; 2-lysolecithin pool; 1-acylglycerol-3P pool; (6Z,9Z,12Z,15Z,18Z,21Z)-THA; (6Z,9Z,12Z,15Z,18Z)-TPA; cholest-5-ene-3beta,7alpha,24(S)-triol; cholest-5-ene-3beta,7alpha,25-triol; cholest-5-ene-3beta,7alpha,27-triol; 6-[(1S,2R)-1,2-dihydroxy-3-triphosphooxypropyl]-7,8-dihydropterin; glycerone; dTMP; dTTP; isomaltose; 3-keto-beta-D-galactose; lactose-6-phosphate; gamma-glutamyl-beta-cyanoalanine; gamma-glutamyl-3-aminopropiononitrile; prostaglandin H2; prostaglandin I2; dTDP; L-3-cyanoalanine; antichymotrypsin; apoA1; fibrinogen; haptoglobin; prothrombin; MAM00186s; sulfotaurolithocholate; prostaglandin B1; prostaglandin C1; prostaglandin C2; malonyl-CoA; eicosanoyl-CoA; CoA; 3-oxodocosanoyl-CoA; spermine monoaldehyde; spermidine monoaldehyde 2; spermidine dialdehyde; spermidine monoaldehyde 1; maltopentaose; beta-casomorphin; beta-casomorphin (1-6); neocasomorphin; neocasomorphin (1-5); apelin-13; apelin-(1-12); maltoheptaose; maltononaose; kinetensin; kinetensin 1-7; kinetensin 1-8; neuromedin N; neuromedin N(1-4); kinetensin 1-3; kinetensin 4-8; N-acetyl-seryl-aspartyl-lysyl-proline; N-acetyl-seryl-aspartate; lysyl-proline; hypochlorite; UDP-galactose; D-galactosyl-N-acylsphingosine; alloxan; alpha-CEHC-glucuronide; 3-carboxy-alpha-chromanol; Succinyl Carnitine; Lauroyl Carnitine; Docosanedioicacid; Tetradecadienoyl Carnitine; D-alanyl-D-alanine; Beta-Glucans; Beta Glucan-Glycocholate Complex; Beta Glucan-Taurocholic Acid Complex; Beta Glucan-Taurodeoxycholic Acid Complex; Glycyl-Glycine; Gums; Guar Gum-Deoxyxholic Acid Complex; Guar Gum-Glycocholate Complex; Guar Gum-Taurocholic Acid Complex; Leucyl-Glycine; Leucylleucine; Pectin; Pectin-Deoxycholic Acid Complex; Pectin-Glycocholate Complex; Pectin-Taurocholic Acid Complex; Psyllium; Psillium-Glycocholic Acid Complex; Psyllium-Taurocholic Acid Complex; Psyllium-Taurodeoxycholic Acid Complex; S-Sulfo-L-Cysteine; cysteamine; dephospho-CoA; phosphopantetheine; pantetheine; AICAR; N-carbamoyl-L-aspartate; 3-ureidopropionate; UDP-glucuronate; 3-Methyl-Thio-Propionate; 2-oxoadipate; 3-ureidoisobutyrate; dihydrothymine; Acetyl-L-Lysine; 2-Hydroxyadipic Acid; 19-Hydroxyandrost-4-Ene-3,17-Dione; lipoxin B4; N-acetyl-L-alanine; N-acetyl-L-asparagine; 5,12,20-TriHETE; N-formimino-L-glutamate; homocarnosine; 20-COOH-LTB4; 20-OH-LTB4; N-acetyl-L-aspartate; N-(omega)-hydroxyarginine; saccharopine; Cia-5,8, Tetradecadienoic Acid; threonate; 1-Vaccenoyl-Cholesterol, Cholesterol-Ester (18:1, Delta 11); 1-Linoleoyl-Cholesterol, Cholesterol-Ester (18:2, Delta 9, 12); 1-Gamma-Linolenoyl-Cholesterol, Cholesterol-Ester (18:3, Delta 6, 9, 12); Cholesteryl Arachidonate, Cholesterol-Ester (20:4, Delta 5,8,11,14); 1-Timnodnoyl-Cholesterol, Cholesterol-Ester (20:5, Delta 5,8,11,14,17); Cholesteryl Docosahexanoate, Cholesterol-Ester (22:6, Delta 4,7,10,13,16,19); Acetyl Isoleucine (Chemspider Id: 9964364); N-Acetylleucine; Acetylhomoserine; Phenylacetylglycine_phacgly; N-acetyl-L-glutamate; Glycerol 2-Phosphate; L-cysteate; OAA; Phenyllactate; (9E)-tetradecenoic acid; P-Cresol; P-Cresol Sulfate; L-Prolinylglycine; Alanyl-Arginyl-Cysteine; Alanyl-Arginyl-Glycine; Alanyl-Asparaginyl-Leucine; Alanyl-Glycyl-Lysine; Alanyl-Histidyl-Alanine; Alanyl-Lysine-Threonine.

Boundary reactions, extracellular, closed by default: Arginyl-Alanyl-Alanine; Arginyl-Alanine-Phenylalanine; Arginyl-Alanyl-Threonine; Arginyl-Arginine; Arginyl-Arginyl-Lysine; Arginyl-Arginyl-Metheonine; Arginyl-Cystinyl-Glycine; Arginyl-Cystinyl-Serine; Arginyl-Glutamyl-Glutamate; Arginyl-Glutamyl-Proline; Arginyl-Glycyl-Glycine; Arginyl-Histidyl-Threonine; Arginyl-Leucyl-Phenylalanine; Arginyl-Lysyl-Aspartate; Arginyl-Phenylalanine-Arginine; Arginyl-Prolyl-Methionine; Arginyl-Prolyl-Threonine; Arginyl-Seryl-Serine; Argtyrval; Arginyl-Valyl-Cysteine; Arginyl-Valyl-Tryptophan; Asparaginyl-Asparaginyl-Arginine; Asparaginyl-Cysteinyl-Cysteine; Asparaginyl-Methionyl-Proline; Asparaginyl-Phenylalanyl-Aspartate; Asparaginyl-Phenylalanyl-Cysteine; Asparaginyl-Tyrosyl-Glycine; Asparaginyl-Tyrosyl-Phenylalanine; Asparaginyl-Tyrosyl-Threonine; Asparaginyl-Alanyl-Arginine; Aspartyl-Asparaginyl-Glutamate; Aspartyl-Glutamate; Aspartyl-Glutamyl-Proline; Aspartyl-Glutamyl-Tryptophan; Aspartyl-Histidyl-Cysteine; Aspartyl-Histidyl-Proline; Aspartyl-Lysyl-Glutamate; Aspartyl-Lysyl-Histidine; Aspartyl-Methionyl-Aspartate; Aspartyl-Prolyl-Lysine; Aspartyl-Valyl-Asparagine; Cystyl-Asparaginyl-Methionine; Cystyl-Aspartyl-Phenylalanine; Cystyl-Cysteine; Cystyl-Glutaminyl-Methionine; Cystyl-Glutamyl-Histidine; Cystyl-Glutamyl-Tryptophan; Cystyl-Leucyl-Threonine; Cystyl-Seryl-Methionine; Cystyl-Tyrosyl-Asparagine; Glutaminyl-Asparaginyl-Glutamine; Glutaminyl-Histidyl-Histidine; Glutaminyl-Histidyl-Lysine; Glutaminyl-Lysyl-Lysine; Glutaminyl-Lysyl-Tryptophan; Glutaminyl-Prolyl-Glutamate; Glutaminyl-Tryptophanyl-Glutamate; Glutaminyl-Tyrosyl-Leucine; Glutaminyl-Arginyl-Leucine; Glutaminyl-Asparaginyl-Leucine; Glutamyl-Glutamate; Glutamyl-Isoleucyl-Lysine; Glutamyl-Leucine; Glutamyl-Methionine; Glutamyl-Methioninyl-Histidine; Glutamyl-Threonine; Glutamyl-Threonyl-Lysine; Glutamyl-Tryptophanyl-Alanine; Glycyl-Histidyl-Asparagine; Glycyl-Histidyl-Lysine; Glycyl-Lysyl-Cysteine; Glycyl-Lysyl-Phenylalanine; Glycyl-Tyrosyl-Lysine; Glycyl-Valyl-Histidine; Histidyl-Arginyl-Cysteine; Histidyl-Arginyl-Serine; Histidyl-Aspartate; Histidyl-Glutaminyl-Alanine; Histidyl-Glutamate; Histidyl-Glutamyl-Glutamine; Histidyl-Lysyl-Lysine; Histidyl-Histidyl-Lysine; Histidyl-Lysyl-Alanine; Histidyl-Lysyl-Glutamate; Histidyl-Lysyl-Isoleucine; Histidyl-Lysyl-Threonine; Histidyl-Lysyl-Valine; Histidyl-Methionine; Histidyl-Methionyl-Glutamine; Histidyl-Phenylalanyl-Arginine; Histidyl-Prolyl-Lysine; Histidyl-Tryptophanyl-Histidine; Isoleucyl-Arginyl-Isoleucine; Isoleucyl-Asparaginyl-Histidine; Isolecyl-Aspartate; Isolecyl-Glutaminyl-Glutamate; Isolecyl-Glycyl-Arginine; Isolecyl-Prolyl-Lysine; Isolecyl-Seryl-Arginine; Isolecyl-Tryptophanyl-Tyrosine; Leucyl-Alanyl-Arginine; Leucyl-Asparaginyl-Aspartate; Leucyl-Aspartyl-Lysine; Leucyl-Leucyl-Tryptophan; Leucyl-Proline; Leucyl-Prolyl-Arginine; Leucyl-Seryl-Tryptophan; Leucyl-Tryptophan; Leucyl-Tryptophanyl-Arginine; Leucyl-Tyrosyl-Tyrosine; Leucyl-Valine; Lysyl-Arginyl-Leucine; Lysyl-Cysteinyl-Histidine; Lysyl-Glutaminyl-Phenylalanine; Lysyl-Glutamyl-Glutamate; Lysyl-Lysyl-Lysine; Lysyl-Phenylalanyl-Isoleucine; Lysyl-Tryptophanyl-Arginine; Lysyl-Tyrosyl-Isoleucine; Lysyl-Valyl-Phenylalanine; Lysyl-Valyl-Tryptophan; Methionyl-Arginyl-Leucine; Methionyl-Asparaginyl-Tyrosine; Methionyl-Glutaminyl-Tyrosine; Methionyl-Glycyl-Arginine; Methionyl-Histidyl-Lysine; Methionyl-Methionyl-Isoleucine; Methionyl-Phenylalanyl-Arginine; Methionyl-Tryptophanyl-Phenylalanine; Phenylalanyl-Asparaginyl-Methionine; Phenylalanyl-Aspartate; Phenylalanyl-Glutaminyl-Phenylalanine; Phenylalanyl-Leucine; Phenylalanyl-Leucyl-Aspartate; Phenylalanyl-Leucyl-Histidine; Phenylalanyl-Lysyl-Alanine; Phenylalanyl-Lysyl-Proline; Phenylalanyl-Phenylalanine; Phenylalanyl-Phenylalaninyl-Asparagine; Phenylalanyl-Phenylalaninyl-Threonine; Phenylalanyl-Prolyl-Arginine; Phenylalanyl-Seryl-Tryptophan; Phenylalanyl-Threonyl-Lysine; Phenylalanyl-Tryptophanyl-Leucine; Phenylalanyl-Tyrosine; Phenylalanyl-Tyrosinyl-Glutamine; Phenylalanyl-Tyrosinyl-Lysine; Prolyl-Arginyl-Aspartate; Prolyl-Arginyl-Cysteine; Prolyl-Asparaginyl-Cysteine.

Boundary reactions, extracellular, closed by default: Prolyl-Cysteine; Prolyl-Glutaminyl-Proline; Prolyl-Glutamatsyl-Lysine; Prolyl-Histidine; Prolyl-Histidyl-Tyrosine; Prolyl-Leucyl-Arginine; Prolyl-Lysyl-Proline; Prolyl-Phenylalanine; Prolyl-Prolyl-Arginine; Prolyl-Tryptophanyl-Lysine; Prolyl-Tryptophanyl-Threonine; Prolyl-Valyl-Glutamine; Seryl-Arginyl-Alanine; Seryl-Arginyl-Tryptophan; Seryl-Cysteinyl-Arginine; Seryl-Lysyl-Histidine; Seryl-Phenylalanyl-Lysine; Seryl-Tryptophanyl-Histidine; Threonyl-Arginyl-Tyrosine; Threonyl-Asparaginyl-Tyrosine; Threonyl-Glutaminyl-Glutamate; Threonyl-Glutaminyl-Tyrosine; Threonyl-Histidinyl-Histidine; Threonyl-Isoleucyl-Arginine; Threonyl-Methionyl-Arginine; Threonyl-Phenylalanyl-Arginine; Threonyl-Seryl-Arginine; Threonyl-Threonyl-Arginine; Threonyl-Tyrosyl-Methionine; Tryptophanyl-Alanyl-Proline; Tryptophanyl-Arginyl-Alanine; Tryptophanyl-Aspartyl-Aspartate; Tryptophanyl-Glutaminyl-Glutamine; Tryptophanyl-Glutamyl-Glycine; Tryptophanyl-Glutamyl-Leucine; Tryptophanyl-Glutamyl-Proline; Tryptophanyl-Glutamyl-Tyrosine; Tryptophanyl-Glycyl-Leucine; Tryptophanyl-Glycyl-Phenylalanine; Tryptophanyl-Glycyl-Valine; Tryptophanyl-Histidyl-Methionine; Tryptophanyl-Isoleucyl-Lysine; Tryptophanyl-Isoleucyl-Tryptophan; Tryptophanyl-Leucyl-Valine; Tryptophanyl-Lysine; Tryptophanyl-Methionyl-Arginine; Tryptophanyl-Methionyl-Valine; Tryptophanyl-Phenylalanine; Tryptophanyl-Prolyl-Glycine; Tryptophanyl-Prolyl-Leucine; Tryptophanyl-Prolyl-Valine; Tryptophanyl-Seryl-Tyrosine; Tryptophanyl-Threonyl-Glutamate; Tryptophanyl-Threonyl-Isoleucine; Tryptophanyl-Threonyl-Tyrosine; Tryptophanyl-Tyrosyl-Glutamine; Tryptophanyl-Tyrosyl-Tyrosine; Tryptophanyl-Valyl-Aspartate; Tyrosyl-Alanine; Tyrosyl-Alaninyl-Phenylalanine; Tyrosyl-Arginyl-Glutamate; Tyrosyl-Arginyl-Serine; Tyrosyl-Aspartyl-Arginine; Tyrosyl-Cysteinyl-Glycine; Tyrosyl-Cysteinyl-Threonine; Tyrosyl-Glutamate; Tyrosyl-Leucyl-Arginine; Tyrosyl-Phenylalanyl-Tyrosine; Tyrosyl-Threonine; Tyrosyl-Tryptophanyl-Phenylalanine; Tyrosyl-Tyrosine; Tyrosyl-Valyl-Methionine; Valyl-Arginyl-Glycine; Valyl-Histidyl-Asparagine; Valyl-Leucyl-Phenylalanine; Valyl-Lysyl-Tyrosine; Valyl-Phenylalanyl-Arginine; Valyl-Prolyl-Tryptophan; Valyl-Seryl-Arginine; Valyl-Tryptophanyl-Phenylalanine; Valyl-Tryptophanyl-Valine; Valyl-Valine; Tryptophanyl-Glycyl-Aspartate; Hexanoate (N-C6:0); core 4; glcnac-alpha-1,4-core 1; cis-aconitate; O-methylhippurate; glycogenin G4G4; 5beta-cholestane-3alpha,7alpha,26-triol; 7alpha,12alpha-dihydroxycholest-4-en-3-one; Glycylleucine; Glycyl-Phenylalanine; Glycylproline; D-glucarate; maltohexaose; 3-methylcrotonoylglycine; N-Acetyl-Tyrosine; Vanil-Lactate; N-Acetylvanilalanine; 2-Hydroxy-3-Methyl-Valerate; 2-Methyl-3-Hydroxy-Butyrate; 3-Methyl-Glutaconate; 3-Methyl-Glutarate; Propionyl-Glycine; Mevalonate-Lactone; Tiglyl Glycine; Glutaconate; 3-Hydroxyisovaleric Acid; 3-Hydroxy-Adipate; 3-Hydroxy-Sebacic Acid; 3-Hydoxy-Suberic Acid; 5-Hydroxyhexanoic Acid; 7-Hydroxy-Octanoate; Ethylmalonic Acid; Hexanoyl-Glycine; Methyl-Succinate; Suberyl-Glycine; 7Z,10Z-Hexadecadienoic Acid; (Z,Z,Z)-7,10,13-Hexadecatrienoic Acid; Trans-Delta-2-Heptadecanoic Acid; Trans,Cis,Cis-2,11,14-Eicosatrienoic Acid; 5,8,11,14,17-Eicosapentenoic Acid; succinate semialdehyde; 16alpha-hydroxydehydroepiandrosterone; 2-hydroxyestradiol-17beta; 2-methoxyestrone; cholesterol-ester-palm; 15-deoxy-prostaglandin J2; tryptamine; N-methylsalsolinol; S-adenosylmethioninamine; apoB100; apoC1; apoC2; apoC3; apoE; Dopamine-4-O-Glucuronide; Dopamine-3-O-Glucuronide; 4-S-Glutathionyl-5,6-Dihydroxyindoline; 5-S-Cysteinyldopamine; 5-S-glutathionyl-dopamine; 6,7-dihydroxy-1,2,3,4-tetrahydroisoquinoline; 1,2-dehydrosalsolinol; GD3; CMP-N-acetylneuraminate; GD2; GD1a; 5-S-glutathionyl-L-dopa; 5-S-Cysteinylglycine Dopa.

Boundary reactions, extracellular, closed by default: 5-S-cysteinyldopa; Ganglioside Gm1; GM1b; GD1b; GT1b; 3-Dehydrochenodeoxychollyc acid; 7oxo-3alpha-hydroxy-5beta-cholan-24-oic acid; 3-Dehydrocholic acid; 3oxo-7alpha,12alpha-Dihydroxy-5beta-cholan-24-oic acid; 3-dehydro-Deoxycholate; 3-dehydro-Lithocholate; Cholic acid-24glucuronide, CA-24G; Cholic acid 3-sulfate; Chenodeoxycholic acid-24glucuronide, CDCA-24G; Chenodeoxycholic acid-3glucuronide, CDCA-3G; Deoxycholic acid-24glucuronide, CDA-24G; Deoxycholic acid-3glucuronide, CDA-3G; Deoxycholic acid 3-sulfate; Glycocholic acid 3-sulfate; Glycochenodeoxycholic acid 3-sulfate; Glycodeoxycholic acid 3-sulfate; Glycoursodeoxycholic acid 3-sulfate; Hyocholic acid-24glucuronide, HCA-24G; Hyocholic acid-6glucuronide, HCA-6G; Hyodeoxycholic acid-24glucuronide, HDCA-24G; Hyodeoxycholic acid-6glucuronide, HDCA-6G; Hyocholic acid; gamma-Muricholate; Lithocholic acid-24glucuronide, CDCA-24G; Lithocholic acid-3glucuronide, CDCA-3G; Lithocholic acid 3-sulfate; Taurocholic acid 3-sulfate; Taurochenodeoxycholic acid 3-sulfate; Taurodeoxycholic acid 3-sulfate; Taurohyocholic acid; N-(3alpha,6alpha,7alpha-Trihydroxy-5beta-cholan-24-oyl)taurine; Tauroursodeoxycholic acid 3-sulfate; 12-HT or M-VI, 12-hydroxy tacrolimus; 13,31-O-Didesmethyl-tacrolimus; 13-O-desmethyl tacrolimus, 13-DMT or M-I; 1,4-Dihydroxy-midazolam; 13,15-O-didesmethyl tacrolimus; 15,31-O-Didesmethyl-tacrolimus; 15-DMT or M-III, 15-O-desmethyl tacrolimus; 1-hydroxy S-ibuprofen; 1-hydroxy S-ibuprofen-glucuronide; 1'-OH-midazolam-glucuronide; 1'-OH-midazolam; 2-hydroxy-atorvastatin-acid / ortho-hydroxy-atorvastatin acid; 2-hydroxy-atorvastatin-acyl-glucuronide; 2-hydroxy-atorvastatin-lactone / ortho-hydroxy-atorvastatin lactone; 2-hydroxy-atorvastatin-lactone-glucuronide; 2-hydroxy-R-ibuprofen; 2-hydroxy-S-ibuprofen; 2-hydroxy S-ibuprofen-glucuronide; 31-DMT or M-II, 31-O-desmethyl tacrolimus; 3'-alpha,5'beta-dihydroxy-pravastatin / 3'-alpha5'beta6'beta-trihydroxy pravastatin; 3',5'-dihydrodiol-simvastatin-lactone form; 3-hydroxy R-ibuprofen; 3-hydroxy S-ibuprofen; 3-hydroxy S-ibuprofen-glucuronide; 3''-hydroxy-lovastatin acid form; 3'-hydroxy-simvastatin-acid form; 3-alpha-iso-pravastatin; 3-hydroxy-acetaminophen; 4-beta-OH-gliclazide; 4-hydroxy-atorvastatin-acid / para-hydroxy-atorvastatin acid; 4-hydroxy-atorvastatin-lactone / para-hydroxy-atorvastatin lactone; 4-OH-midazolam-glucuronide; 4-OH-midazolam; 3-keto-5,6,-dihydroxy-pravastatin; 5,6-epoxy-3-alpha-iso-pravastatin; 5-hydroxy-fluvastatin; 5-hydroxy-fluvastatin-glucuronide; 6-alpha-OH-gliclazide; 6-beta-OH-gliclazide; 6-beta-OH-gliclazide-glucuronide; 6'-beta-carboxy-simvastatin-acid form; 6-epipravastatin; 6'-beta-hydroxy-lovastatin lactone form; 6'-beta-hydroxy-methyl-simvastatin-acid form; 6'-beta-hydroxy simvastatin acid; 6'-exomethylene-lovastatin-acid form; 6'-exomethylene-lovastatin lactone form; 6-hydroxy-fluvastatin; 6-hydroxy-fluvastatin-glucuronide; 7-alpha-OH-gliclazide; 7-beta-OH-gliclazide; 7-beta-OH-gliclazide-glucuronide; 7-hydroxy-3-alpha-iso-pravastatin; acetaminophen/paracetamol; Acetaminophen glucuronide; acetaminophen-glutathione-conjugate; AM19 (cyclosporine); AM1A4N (cyclosporine); AM1Ac (cyclosporine); AM1A (cyclosporine); AM1AL (cyclosporine); AM1c4N9 (cyclosporine); AM1c9 (cyclosporine); AM1c (cyclosporine); AM1c-glucuronide (cyclosporine); AM1 (cyclosporine); AM4N9 (cyclosporine); AM4N (cyclosporine); AM9 (cyclosporine); atorvastatin-acid; atorvastatin-lactone; R-carboxy ibuprofen; S-carboxy ibuprofen; S-carboxy ibuprofen glucuronide; carboxy-gliclazide; cerivastatin; cerivastatin-M1; cerivastatin-M23; cerivastatin-M24; cyclosporine; cyclosporine-sulphate; cysteine-conjugate-acetaminophen; deoxy-fluvastatin-dinor; N-desisopropyl-fluvastatin; dehydro-gliclazide; desacyl dehydro-pravastatin; 31-O-Desmethyl,19-Hydroxy,37, 39-Epoxy-tacrolimus; fluvastatin; des-isopropyl-dihydro-fluvastatin-tetranor; des-isopropyl-dihydro-fluvastatin-tetranor-glucuronide; glucuronide-conjugate of 3-methoxy-acetaminophen; Gliclazide; glucuronide-thiomethyl-acetaminophen conjugate; ibuprofen-R; ibuprofen-S; ibuprofen acyl glucuronide; 3'-hydroxy-iso-delta-4',5'-hydroxy acid form of lovastatin; Losartan-E3174/ losartan-M6; Losartan; Losartan-N1-glucuronide; Losartan-M1; Losartan-M2; Losartan-M4 (glucuronide derivative); Losartan-M5; Losartan-N2-glucuronide / Losartan-M7; lovastatin lactone form; Midazolam; Midazolam-glucuronide; acetaminophen-mercapturate-conjugate/N-acetyl-cysteine-acetaminophen; Methyl-hydroxy-gliclazide; N-desmethyl-rosuvastatin; acid metabolite of nifedipine; lactone form of nifedipine; Nitropyridine metabolite of nifedipine; hydroxy metabolite of nifedipine; oxypurinol-1-riboside; oxypurinol-7-riboside.

Boundary reactions, extracellular, closed by default: des-isoproylpropionic-acid-fluvastatin; pitavastatin; pitavastatin-lactone; pitavastatin-M3; pravastatin; pravastatin glucuronide; rosuvastatin; rosuvastatin-5S-lactone; sulphate-conjugate-3-methoxy-acetaminophen; simvastatin lactone form; simvastatin dihydroxy acid form; sulphate-conjugate of thiomethyl-acetaminophen; sulphate-conjugate-acetaminophen; Tacrolimus; taurine conjugate of S-ibuprofen; threo-isomer of fluvastain; trans-lactone-fluvastatin; Torasemide; Torasemide-M1; Torasemide-M3; Torasemide-M5; triol metabolite of pravastatin; thiomethyl-sulphoxide-acetaminophen-glucuronide; thiomethyl-sulphoxide-acetaminophen-sulphate; 1-alpha,25-dihydroxyvitamin D2; 1,2-diacylglycerol-chylomicron pool; fatty acid-chylomicron pool; 1-acylglycerol-chylomicron pool; 1,2-diacylglycerol-VLDL pool; fatty acid-VLDL pool; 1-acylglycerol-VLDL pool; fatty acid-uptake pool; (13Z)-octadecenoic acid; (7Z)-octadecenoic acid; (7Z)-tetradecenoic acid; 10,13,16,19-docosatetraenoic acid; 7-palmitoleic acid; carbonate; 20-hydroxy-arachidonate; steroids; xenobiotics; 1,2-diacylglycerol-LD-PC pool; N-formyl-L-glutamate; dehydrocholic acid; omega-muricholic acid; taurohyocholic acid; glycohyocholic acid; glycohyodeoxycholic acid; glycodehydrocholic acid; hyocholic acid; tauro-omega-muricholic acid; taurodehydrocholic acid; tauro-hyodeoxycholic acid.

Boundary reactions, extracellular, both ways: TAG-extraction; propanoate; butyrate; valeric acid; hexanoic acid; octanoic acid; decanoic acid; glucose; linoleate; linolenate; phytanic acid; histidine; isoleucine; leucine; lysine; methionine; phenylalanine; threonine; tryptophan; valine; H2O; O2; LDL; LDL remnant; CO2; alanine; asparagine; glutamine; tyrosine; cysteine; arginine; glycine; proline; serine; aspartate; glutamate; Pi; NH3; sulfate; urate; Fe2+; HCO3-; H+; choline; ethanolamine; glycerol; acetate; ornithine; sulfite; methylimidazoleacetic acid; 4-aminobutyrate; dopamine; noradrenaline; 5-hydroxy-L-tryptophan; adrenaline; Fe3+; D-aspartate; D-alanine; ethanol; 5-formyl-THF; lactose; H2S; 1-methylnicotinamide; thiamin-P; heme; biotin; biocytin; heparan sulfate proteoglycan; keratan sulfate I; keratan sulfate II (core 2-linked); keratan sulfate II (core 4-linked); chondroitin sulfate A (GalNAc4S-GlcA) proteoglycan; chondroitin sulfate B - dermatan sulfate (IdoA2S-GalNAc4S) proteoglycan; chondroitin sulfate C (GalNAc6S-GlcA) proteoglycan; chondroitin sulfate D (GlcNAc6S-GlcA2S) proteoglycan; chondroitin sulfate E (GalNAc4,6diS-GlcA) proteoglycan; hyaluronate; n2m2nmasn; sialyl-Tn antigen; estradiol-17beta 3-glucuronide; sarcosine; acetoacetate; pyruvate; (R)-3-hydroxybutanoate; L-lactate; D-lactate; mannose; xylitol; fructose; galactose; nicotinate; riboflavin; pyridoxine; pantothenate; folate; retinol; iodide; nitrite; chloride; alpha-tocopherol; alpha-tocotrienol; gamma-tocopherol; ITP; dITP; ascorbate; thiamin; hydrogen-cyanide; homoserine; leukotriene F4; oxalate; lipoic acid; glucosamine; selenate; 2-acetyl-1-alkyl-sn-glycero-3-phosphocholine; citrulline; D-xylose; glycophosphatidylinositol-(GPI)-anchored-protein-precursor; 13-cis-retinoyl-glucuronide; 24R,25-dihyoxyvitamin D2; 25-hydroxyvitamin D2; calcidiol; 2-hydroxybutyrate; 2-methylcitrate; 3,4-dihydroxyphenylethyleneglycol; L-dopa; cGMP; L-3-amino-isobutanoate; D-3-amino-isobutanoate; 4-hydroxy-debrisoquine; 4-hydroxyphenylacetate; isocaproic-aldehyde; 4-pyridoxate; 5-alpha-dihydrotestosterone; 5alpha-dihydrotestosterone-sulfate; pentaglutamyl-folate(DHF); 5-hydroxy-omeprazole; 5-methyl-THF; hexaglutamyl-folate(DHF); heptaglutamyl-folate(DHF); L-arabitol; acetaldehyde; acetone; adenine; adenosine; ADP; ADP-ribose-2-phosphate; etiocholan-3alpha-ol-17-one 3-glucuronide; 1-alkyl-2-lysoglycerol-3-phosphocholine; AKG; beta-alanine.

Boundary reactions, extracellular, both ways: aldosterone; AMP; androsterone; androsterone-glucuronide; antipyrine; 20alpha-hydroxy-4-pregnen-3-one; aquacob(III)alamin; L-arabinose; bilirubin-bisglucuronoside; bilirubin; cAMP; beta-carotene; (-)-trans-carveol; cys-gly; cholate; glycocholate; taurocholate; glycochenodeoxycholate; taurochenodeoxycholate; cholesterol; citrate; CMP; CO; creatine; cytosine; L-carnitine; cortisol; corticosterone; cytidine; deoxycytidine; deoxyadenosine; debrisoquin; dehydroascorbic acid; dehydroepiandrosterone sulfate; dihydrofolate; deoxyinosine; edaravone; dopamine-3-O-sulfate; deoxyuridine; estradiol-17beta; estrone 3-sulfate; formate; globoside; GD1c; GDP; betaine; glycerate; GMP; GQ1b; guanosine; GSSG; GSH; GTP; H2O2; hypoxanthine; IMP; inositol; inosine; cystine; leukotriene A4; leukotriene B4; leukotriene C4; LTD4; leukotriene E4; limonene; methanol; L-metanephrine; methylglyoxal; NAD+; NADP+; nicotinamide; NO; norepinephrine sulfate; O2-; 9-O-acetylated-GD3; hydroxide; omeprazole; phenylacetylglutamine; progesterone; prostaglandin D2; prostaglandin E1; prostaglandin E2; prostaglandin F2alpha; pyridoxamine; pyridoxal; ribitol; retinoate; retinoyl-glucuronide; ribose; (S)-3-sulfolactate; sphinganine-1-phosphate; sphingosine-1-phosphate; serotonin; succinate; sucrose; taurine; thiocyanate; THF; thymine; thymidine; thyroxine; triiodothyronine; testosterone; thiosulfate; thromboxane A2; UDP; UMP; uracil; urea; uridine; vitamin D2; vitamin D3; 19-hydroxytestosterone; galactosylglycerol; XTP; estriol; etiocholanolone; D-ornithine; D-arginine; ADP-mannose; creatinine; glucose-1,6-bisphosphate; L-iduronic acid; D-glucitol; G00032; orotate; pyridoxal-phosphate; xanthurenate; homovanillate; G00082; coproporphyrin I; coproporphyrin III; gpi_sig; dgpi_prot heparan sulfate; dem2emgacpail_prot heparan sulfate; 3-deoxy-D-glycero-D-galacto-2-nonulosonic acid; mem2emgacpail_prot heparan sulfate; m3gacpail_prot heparan sulfate; spermine; glycogen; adrenic acid; eicosanoate; arachidonate; ATP; DPA; DHA; 1,2-diacylglycerol-LD-TAG pool; (4Z,7Z,10Z,13Z,16Z)-DPA; dihomo-gamma-linolenate; omega-3-arachidonic acid.

Boundary reactions, extracellular, both ways: elaidate; (S)-Glycerate; palmitate; palmitolate; cerotic acid; histamine; margaric acid; lignocerate; gamma-linolenate; nervonic acid; stearate; oleate; PC-LD pool; PE-LD pool; PG-CL pool; Phytanate; PS-LD pool; pentadecylic acid; retinyl-ester; stearidonic acid; TAG-VLDL pool; (9Z,12Z,15Z,18Z,21Z)-TPA; (9Z,12Z,15Z,18Z)-TTA; EPA; myristic acid; cis-vaccenic acid; cholesterol-ester pool; 4-aminobutanal; CTP; dGMP; dGTP; DHAP; FAD; formaldehyde; glucose-1-phosphate; 3-ketolactose; uroporphyrinogen I; coproporphyrinogen I; GM2; GM1; PRPP; UDP-glucose; CDP; antitrypsin; plasminogen; chitobiose; Chenodeoxycholate; taurolithocholate; glycolithocholate; tauroursodeoxycholate; glycoursodeoxycholate; sulfochenodeoxycholate; lithocholate; ursodeoxycholate; sulfoglycolithocholate; reverse triiodthyronine; prostaglandin A1; prostaglandin A2; prostaglandin B2; prostaglandin E3; prostaglandin F1alpha; prostaglandin G2; hypothiocyanite; Cyanosulfurous Acid Anion; Cyanate; 2,3-cyclic-UMP; 3-UMP; nitryl-chloride; gamma-CEHC-glucuronide; gamma-carboxyethyl-hydroxychroman; ceramide pool; hepoxilin A3; 3-Hydroxy Butyryl Carnitine; 3-Hydroxydodecanoylcarnitine; 3-Hydroxydecanoylcarnitine; 3-Hydroxyhexadecenoylcarnitine; 3-Hydroxyhexadecanoylcarnitine; 3-Hydroxy-Isovaleryl Carnitine; 3-Hydroxyoctadecadienoylcarnitine; 3-Hydroxyoctadecanoyl Carnitine; 3-Hydroxy-Tetradecanoyl Carnitine; 3-Hydroxy Tetradecenoyl-7-Carnitine; 3-Hydroxy Trans7,10-Hexadecadienoyl Carnitine; 3-Hydroxy Trans5,8Tetradecadienoyl Carnitine; Decanoyl Carnitine; Sebacoyl Carnitine; Dodecanedioyl Carnitine; Hexadecanedioic Acid Mono-L-Carnitine Ester; Malonyl Carnitine; O-butanoylcarnitine; Tiglyl Carnitine; Glutaryl Carnitine; Hexanoyl Carnitine; Adipoyl Carnitine; L-octanoylcarnitine; Suberyl Carnitine; cis-erucic acid; behenic acid; Isovaleryl Carnitine; trans-4-hydroxy-L-proline; carnosine; 3alpha,12alpha-dihydroxy-5beta-cholanate; Glycylsarcosine; taurodeoxycholate; FMN; hypotaurine; ubiquinone; ubiquinol; 4-hydroxyphenylpyruvate; 3-methyl-2-oxobutyrate; 2-oxo-3-methylvalerate; 4-methyl-2-oxopentanoate; 5-methylthioadenosine; 5-oxoproline; SAH; anthranilate; 2-phospho-D-glycerate; 5-hydroxyindoleacetate; phosphocholine; L-cystathionine; dCMP; dimethylglycine; ethanolamine-phosphate; sn-glycerol-3-PC; glyceraldehyde; guanidinoacetate; homocysteine; isocitrate; 4-hydroxy-2-quinolinecarboxylic acid; L-2-aminoadipate; kynurenine; PEP; quinolinate; xanthosine-5-phosphate; xanthosine; 3-phospho-D-glycerate; 3-hydroxyanthranilate; 3-hydroxy-L-kynurenine; nicotinate ribonucleotide; orotidine-5-phosphate; sn-glycerol-3-phosphate; argininosuccinate; O-acetylcarnitine; O-propanoylcarnitine; (6Z,9Z)-octadecadienoylcarnitine; octadecenoylcarnitine(5); stearoylcarnitine; L-palmitoylcarnitine; palmitoleoyl-carnitine; 8,9-EET.

Boundary reactions, extracellular, both ways: 12(S)-HPETE; 15(S)-HPETE; 15-Keto-Prostaglandin F2A; 21-hydroxypregnenolone; 4-hydroxyphenyllactate; 3-hydroxyisobutyrate; hydracrylate; 3-(3-Hydroxy-Phenyl)Propionate Hydroxy Derivative Glucuronide; 3-Methylhistidine; 4-acetamidobutanoate; gamma-butyrobetaine; 5,6-Dihydrouracil; 5(S)-HPETE; provitamin D3; Acetyl-Glycine; N-acetylornithine; Acetyl-Threonine; Adipic Acid; SAM; biliverdin; (S)-2-aminobutanoate; N-acetylmethionine; 13(S)-HPODE; 5(S)-HETE; prostaglandin J2; lipoxin A4; anandamide; 5,6-EET; 11,12-EET; 14,15-EET; 9(10)-EpOME; 12(13)-EpOME; 6-oxo-prostaglandin F1alpha; beta-hydroxy-beta-methylbutyrate; 3-O-methyldopa; 6-trans-LTB4; 15(S)-HETrE; 15-deoxy-PGD2; androsterone sulfate; 15(S)-HEPE; leukotriene B5; 14,15-DiHETE; cortisone; Dodecanedioic Acid; (9E)-octadecenoylcarnitine; methylmalonate; Hexadecanediocacid; homogentisate; Homocitrulline; hexanoyl-CoA; linoleic-carnitine; L-pipecolate; (R)-mevalonate; inositol-1-phosphate; L-hydroxylysine; Sebacicacid; Suberic Acid; N6,N6,N6-trimethyl-L-lysine; tetradecenoylcarnitine(5); thromboxane B2; urocanate; 10-HETE; 3-(3-Hydroxy-Phenyl)Propionate; 3-methoxytyramine; 5-aminolevulinate; D-Arabitol; allantoin; cis-gondoic acid; lauric acid; glycolate; phenylacetate; 3-phosphoserine; hippurate; benzoate; normetanephrine; 16alpha-hydroxyestrone; retinal; maltotetraose; dihydrobiopterin; tetrahydrobiopterin; Histidyl-Cystyl-Cysteine; Prolyl-Prolyl-Proline; Seryl-Glycyl-Glutamate; SM pool; L-Homocystine; F1alpha; de-Fuc form of PA6 (wo peptide linkage); N-acetylgalactosamine; N-acetylneuraminate; creatine-phosphate; azelaic acid; 3alpha,7alpha-dihydroxy-5beta-cholestanate; 3alpha,7alpha,12alpha-trihydroxy-5beta-cholestanate; 7alpha-hydroxycholest-4-en-3-one; 7-Ketolithocholate; 2-oxobutyrate; D-gluconic acid; fumarate; malate; PPi; indoleacetate; NH4+; galactitol; glucuronate; putrescine; spermidine; xanthine; 4-hydroxybenzoate; 3,4-dihydroxyphenylacetate; phenylpyruvate; tyramine; 2-hydroxyphenylacetate; lanosterol; vanillylmandelate; glyoxalate; 2-methylbutyrylglycine; isovalerylglycine; Succinylacetone; 2-Hydroxy-Isovalerate; 2-Methyl-3-Hydroxy-Valerate; 3-Hydroxy-3-Methyl-Glutarate; 3-Hydroxy-Glutarate; 4-Hydroxy-Butyrate; isobutyrylglycine; N-acetyl-L-cysteine; 4-coumarate; 15(R)-HEPE; ecgonine-methyl ester; 12-hydroxy-arachidonate; 18-hydroxy-arachidonate; squalene; 5-guanidino-2-oxopentanoate; 4-androstene-3,17-dione; dehydroepiandrosterone; 5alpha-androstane-3,17-dione; 5alpha-androstane-3alpha,17beta-diol; estrone; 2-hydroxyestrone; 2-methoxyestradiol-17beta; 21-hydroxyallopregnanolone; 11-deoxycortisol; 11-deoxycorticosterone; pregnenolone; allopregnanolone; 17alpha-hydroxyprogesterone; 17alpha-hydroxypregnenolone; 5alpha-pregnane-3,20-dione; pregnenolone sulfate; 17alpha-hydroxypregnenolone sulfate; 24-hydroxycholesterol.

Boundary reactions, extracellular, both ways: 26-hydroxycholesterol; 25-hydroxycholesterol; desmosterol; cholesterol-sulfate; 3-iodo-L-tyrosine; 3,5-diiodo-L-tyrosine; 13-cis-retinoate; 9-cis-retinoate; 2,5-dihydroxybenzoate; 3,4-dihydroxymandelate; formyl-N-acetyl-5-methoxykynurenamine; peroxynitrite; (18R)-HEPE; 5(S)-HEPE; 5,15-DiHETE; 11-dehydro-thromboxane B2; 4-hydroxy-2-nonenal; homocysteine-thiolactone; gamma-glutamyl-cysteine; N8-acetylspermidine; 5-methoxytryptophol; melatonin; 6-hydroxymelatonin; picolinic acid; salsolinol; uroporphyrin I; N-methylhistamine; porphobilinogen; 1,3-diaminopropane; methylamine; propane-1,2-diol; L-xylulose; D-xylulose; malonic-dialdehyde; sphingosine; hexadecenoylcarnitine(9); imidazole-4-acetate; 5-hydroxytryptophol; 5,10-methylene-THF; protoporphyrin; aminoacetone; quinonoid dihydrobiopterin; sphinganine; selenomethionine; N1-acetylspermidine; calcitriol; pristanic acid; 12,13-hydroxyoctadec-9(z)-enoate; 9,10-hydroxyoctadec-12(Z)-enoate; fructose-1,6-bisphosphate; cocaine; 5-amino-2-oxopentanoic acid; Dopamine 4-O-Sulphate; glucosylceramide pool; GM3; 3,4-Dihydroxyphenylethanol; PI pool; 12(S)-HHT; Galactosyl Glucosyl Ceramide; GA1; NADH; Ursodeoxycholic acid 3-sulfate; 3'-S-hydroxy-pravastatin; 3'-S-hydroxy-pravastatin-tetranor; allopurinol; oxypurinol; 2-arachidonoylglycerol; TAG-chylomicron pool; (10Z)-heptadecenoic acid; (11Z,14Z)-eicosadienoic acid; (11Z,14Z,17Z)-eicosatrienoic acid; (13Z)-eicosenoic acid; (13Z,16Z)-docosadienoic acid; 10,13,16-docosatriynoic acid; 12,15,18,21-tetracosatetraenoic acid; 13,16,19-docosatrienoic acid; 8,11-eicosadienoic acid; 9-eicosenoic acid; 9-heptadecylenic acid; cis-cetoleic acid; henicosanoic acid; mead acid; nonadecylic acid; physeteric acid; tricosanoic acid; tridecylic acid; ximenic acid; bile-PC pool; retinyl palmitate; biomass; chenodiol; LacCer pool; arachidonate derivatives.

Subsystem: Exchange/demand reactions